Path2Models BMID000000141369: Aminobenzoate degradation
Organism: Clostridium perfringens (strain SM101 / Type A)
2 reactions and 3 genes.
The model assigns no subsystems; reactions are grouped by the KEGG pathway of their KEGG reaction, so a group may be only a fragment of its pathway. Arrows are two-way because the pipeline did not curate directions.

1. (S)-3-Hydroxybutanoyl-CoA hydro-lyase, EC 4.2.1.-, 4.2.1.116, 4.2.1.17, 4.2.1.55
   H2O + crotonoyl-CoA(4-) <=> (S)-3-hydroxybutanoyl-CoA(4-)  (intracellular)
   Genes: CPR_2287 or MetaCyc_GI76_2301_MONOMER

2. Benzoyl phosphate phosphohydrolase, EC 3.6.1.7
   H2O + Benzoyl phosphate <=> 2 H(+) + benzoate + phosphate  (intracellular)
   Genes: CPR_1940